Path2Models BMID000000142084: Fatty acid elongation
Organism: Burkholderia sp. KJ006
14 reactions and 16 genes.
The model assigns no subsystems; reactions are grouped by the KEGG pathway of their KEGG reaction, so a group may be only a fragment of its pathway. Arrows are two-way because the pipeline did not curate directions.

reaction | equation | compartment | EC | gene rule | PMID
butanoyl-CoA:acetyl-CoA C-butanoyltransferase | CoA + 3-oxohexanoyl-CoA <=> acetyl-CoA(4-) + butanoyl-CoA | intracellular | 2.3.1.155, 2.3.1.16, 2.3.1.9 | MYA_0455 or MYA_1705 or MYA_2534 or MYA_3697 or MYA_5109 | -
(S)-hydroxyhexanoyl-CoA:NAD+ oxidoreductase | H(+) + NADH(2-) + 3-oxohexanoyl-CoA <=> (S)-3-hydroxyhexanoyl-CoA + NAD(+) | intracellular | 1.1.1.211, 1.1.1.35 | MYA_1706 or MYA_2477 or MYA_2637 | -
(S)-Hydroxyhexanoyl-CoA hydro-lyase | H2O + trans-hex-2-enoyl-CoA <=> (S)-3-hydroxyhexanoyl-CoA | intracellular | 4.2.1.-, 4.2.1.17, 4.2.1.74 | MYA_0457 or MYA_2671 | -
(S)-hydroxyoctanoyl-CoA:NAD+ oxidoreductase | H(+) + NADH(2-) + 3-oxooctanoyl-CoA <=> (S)-3-hydroxyoctanoyl-CoA + NAD(+) | intracellular | 1.1.1.211, 1.1.1.35 | MYA_1706 or MYA_2477 or MYA_2637 | -
(S)-Hydroxyoctanoyl-CoA hydro-lyase | H2O + trans-oct-2-enoyl-CoA <=> (S)-3-hydroxyoctanoyl-CoA | intracellular | 4.2.1.17, 4.2.1.74 | MYA_0457 or MYA_2671 | -
(S)-hydroxydecanoyl-CoA:NAD+ oxidoreductase | H(+) + NADH(2-) + 3-oxodecanoyl-CoA <=> (S)-3-hydroxydecanoyl-CoA + NAD(+) | intracellular | 1.1.1.211, 1.1.1.35 | MYA_1706 or MYA_2477 or MYA_2637 | -
(S)-Hydroxydecanoyl-CoA hydro-lyase | H2O + trans-dec-2-enoyl-CoA <=> (S)-3-hydroxydecanoyl-CoA | intracellular | 4.2.1.17, 4.2.1.74 | MYA_0457 or MYA_2671 | -
(S)-3-hydroxydodecanoyl-CoA:NAD+ oxidoreductase | H(+) + NADH(2-) + 3-oxolauroyl-CoA <=> (S)-3-hydroxylauroyl-CoA + NAD(+) | intracellular | 1.1.1.211, 1.1.1.35 | MYA_1706 or MYA_2477 or MYA_2637 | -
(S)-3-Hydroxydodecanoyl-CoA hydro-lyase | H2O + trans-dodec-2-enoyl-CoA(4-) <=> (S)-3-hydroxylauroyl-CoA | intracellular | 4.2.1.17, 4.2.1.74 | MYA_0457 or MYA_2671 | -
(S)-3-Hydroxytetradecanoyl-CoA:NAD+ oxidoreductase | H(+) + NADH(2-) + 3-oxotetradecanoyl-CoA <=> (S)-3-hydroxytetradecanoyl-CoA + NAD(+) | intracellular | 1.1.1.211, 1.1.1.35 | MYA_1706 or MYA_2477 or MYA_2637 | -
(S)-3-Hydroxytetradecanoyl-CoA hydro-lyase | H2O + trans-tetradec-2-enoyl-CoA <=> (S)-3-hydroxytetradecanoyl-CoA | intracellular | 4.2.1.17, 4.2.1.74 | MYA_0457 or MYA_2671 | -
(S)-3-Hydroxyhexadecanoyl-CoA:NAD+ oxidoreductase | H(+) + NADH(2-) + 3-oxopalmitoyl-CoA(4-) <=> NAD(+) + (S)-3-hydroxypalmitoyl-CoA | intracellular | 1.1.1.211, 1.1.1.35 | MYA_1706 or MYA_2477 or MYA_2637 | -
(S)-3-Hydroxyhexadecanoyl-CoA hydro-lyase | H2O + (E)-hexadec-2-enoyl-CoA <=> (S)-3-hydroxypalmitoyl-CoA | intracellular | 4.2.1.17, 4.2.1.74 | MYA_0457 or MYA_2671 | -
Palmitoyl-CoA hydrolase | H2O + palmitoyl-CoA <=> H(+) + palmitate + CoA | intracellular | 3.1.2.2, 3.1.2.22 | MYA_2467 or MYA_1720 or MYA_0459 or MYA_1375 or MYA_5027 or MYA_5190 | -

Genes: MYA_0455, MYA_1705, MYA_2534, MYA_3697, MYA_5109, MYA_1706, MYA_2477, MYA_2637, MYA_0457, MYA_2671, MYA_2467, MYA_1720, MYA_0459, MYA_1375, MYA_5027, MYA_5190